Arginine and proline metabolism in Lacticaseibacillus casei
Subsystem of Lactobacillus casei (jmcamza/biotech-strains-gems), a genome-scale metabolic model of Lacticaseibacillus casei. It holds 12 reactions and 10 genes.
The model file names no subsystems; reactions are grouped by the subsystem or pathway that their identifiers have in BiGG, VMH, KEGG or MetaCyc, so a group may be only a fragment of its pathway.

reaction | equation | compartment | EC | gene rule | PMID
Argininosuccinate synthase | L-Aspartate + ATP + L-Citrulline -> AMP + N(omega)-(L-Arginino)succinate + H+ + Diphosphate | cytosol | 6.3.4.5 | WP_010490507.1 | -
Argininosuccinate lyase | N(omega)-(L-Arginino)succinate <-> L-Arginine + Fumarate | cytosol | 4.3.2.1 | WP_087913131.1 | -
Carbamoyl-phosphate synthase (glutamine-hydrolysing) | 2 ATP + L-Glutamine + H2O + Bicarbonate -> 2 ADP + Carbamoyl phosphate + L-Glutamate + 2 H+ + Phosphate | cytosol | 6.3.5.5 | WP_049169829.1 and WP_087912164.1 | -
N-acetylglutamate synthase | Acetyl-CoA + L-Glutamate -> N-Acetyl-L-glutamate + CoA + H+ | cytosol | 2.3.1.1 | - | -
Glutamate 5-kinase | ATP + L-Glutamate -> ADP + L-Glutamate 5-phosphate | cytosol | 2.7.2.11 | WP_087912723.1 | -
Glutamate-5-semialdehyde dehydrogenase | L-Glutamate 5-phosphate + H+ + NADPH -> L-Glutamate 5-semialdehyde + NADP+ + Phosphate | cytosol | 1.2.1.41 | WP_087912722.1 | -
L-glutamate 5-semialdehyde dehydratase (spontaneous) | L-Glutamate 5-semialdehyde -> 1-Pyrroline-5-carboxylate + H+ + H2O | cytosol | - | none (spontaneous) | -
Pyrroline-5-carboxylate reductase | 1-Pyrroline-5-carboxylate + 2 H+ + NADPH -> NADP+ + L-Proline | cytosol | 1.5.1.2 | WP_087912367.1 | -
Ornithine cyclodeaminase | Ornithine -> Ammonium + L-Proline | cytosol | 4.3.1.12 | WP_087911476.1 | -
Ornithine Decarboxylase | H+ + Ornithine -> CO2 + Putrescine | cytosol | 4.1.1.17 | WP_087912263.1 | -
Succinate-semialdehyde dehydrogenase (NAD) | H2O + NAD+ + Succinic semialdehyde -> 2 H+ + NADH + Succinate | cytosol | 1.2.1.24 | WP_087912647.1 | -
Succinate-semialdehyde dehydrogenase (NADP) | H2O + NADP+ + Succinic semialdehyde -> 2 H+ + NADPH + Succinate | cytosol | 1.2.1.79 | WP_087912647.1 | -